pcSecYeast_NG (edkerk/pcSecYeastSpecies): Reactions with no subsystem (part 85 of 121)
Organism: Saccharomyces cerevisiae S288C
21536 reactions and 874 genes.

18573. r_YDR158W_peptide_translation
   1466 H2O + 733 ATP + 733 GTP + 33 Ala-tRNA(Ala) + 15 Arg-tRNA(Arg) + 12 Asn-tRNA(Asn) + 21 Asp-tRNA(Asp) + 9 Cys-tRNA(Cys) + 11 Gln-tRNA(Gln) + 24 Glu-tRNA(Glu) + 28 Gly-tRNA(Gly) + 8 His-tRNA(His) + 31 Ile-tRNA(Ile) + 34 Leu-tRNA(Leu) + 27 Lys-tRNA(Lys) + 5 Met-tRNA(Met) + 11 Phe-tRNA(Phe) + 22 Pro-tRNA(Pro) + 22 Ser-tRNA(Ser) + 16 Thr-tRNA(Thr) + 2 Trp-tRNA(Trp) + 7 Tyr-tRNA(Tyr) + 28 Val-tRNA(Val) => 1466 H+ + 1466 phosphate + 733 ADP + 733 GDP + 33 tRNA(Ala) + 15 tRNA(Arg) + 12 tRNA(Asn) + 21 tRNA(Asp) + 9 tRNA(Cys) + 11 tRNA(Gln) + 24 tRNA(Glu) + 28 tRNA(Gly) + 8 tRNA(His) + 31 tRNA(Ile) + 34 tRNA(Leu) + 27 tRNA(Lys) + 5 tRNA(Met) + 11 tRNA(Phe) + 22 tRNA(Pro) + 22 tRNA(Ser) + 16 tRNA(Thr) + 2 tRNA(Trp) + 7 tRNA(Tyr) + 28 tRNA(Val) + YDR158W_peptide  (cytoplasm)

18574. r_YDR173C_peptide_translation
   1426 H2O + 713 ATP + 713 GTP + 15 Ala-tRNA(Ala) + 16 Arg-tRNA(Arg) + 16 Asn-tRNA(Asn) + 43 Asp-tRNA(Asp) + 2 Cys-tRNA(Cys) + 9 Gln-tRNA(Gln) + 28 Glu-tRNA(Glu) + 21 Gly-tRNA(Gly) + 5 His-tRNA(His) + 19 Ile-tRNA(Ile) + 41 Leu-tRNA(Leu) + 28 Lys-tRNA(Lys) + 10 Met-tRNA(Met) + 14 Phe-tRNA(Phe) + 11 Pro-tRNA(Pro) + 32 Ser-tRNA(Ser) + 16 Thr-tRNA(Thr) + 2 Trp-tRNA(Trp) + 14 Tyr-tRNA(Tyr) + 14 Val-tRNA(Val) => 1426 H+ + 1426 phosphate + 713 ADP + 713 GDP + 15 tRNA(Ala) + 16 tRNA(Arg) + 16 tRNA(Asn) + 43 tRNA(Asp) + 2 tRNA(Cys) + 9 tRNA(Gln) + 28 tRNA(Glu) + 21 tRNA(Gly) + 5 tRNA(His) + 19 tRNA(Ile) + 41 tRNA(Leu) + 28 tRNA(Lys) + 10 tRNA(Met) + 14 tRNA(Phe) + 11 tRNA(Pro) + 32 tRNA(Ser) + 16 tRNA(Thr) + 2 tRNA(Trp) + 14 tRNA(Tyr) + 14 tRNA(Val) + YDR173C_peptide  (cytoplasm)

18575. r_YDR178W_peptide_translation
   730 H2O + 365 ATP + 365 GTP + 12 Ala-tRNA(Ala) + 6 Arg-tRNA(Arg) + 5 Asn-tRNA(Asn) + 6 Asp-tRNA(Asp) + 2 Cys-tRNA(Cys) + 3 Gln-tRNA(Gln) + 9 Glu-tRNA(Glu) + 13 Gly-tRNA(Gly) + 3 His-tRNA(His) + 7 Ile-tRNA(Ile) + 17 Leu-tRNA(Leu) + 13 Lys-tRNA(Lys) + 11 Met-tRNA(Met) + 9 Phe-tRNA(Phe) + 11 Pro-tRNA(Pro) + 16 Ser-tRNA(Ser) + 13 Thr-tRNA(Thr) + 3 Trp-tRNA(Trp) + 10 Tyr-tRNA(Tyr) + 13 Val-tRNA(Val) => 730 H+ + 730 phosphate + 365 ADP + 365 GDP + 12 tRNA(Ala) + 6 tRNA(Arg) + 5 tRNA(Asn) + 6 tRNA(Asp) + 2 tRNA(Cys) + 3 tRNA(Gln) + 9 tRNA(Glu) + 13 tRNA(Gly) + 3 tRNA(His) + 7 tRNA(Ile) + 17 tRNA(Leu) + 13 tRNA(Lys) + 11 tRNA(Met) + 9 tRNA(Phe) + 11 tRNA(Pro) + 16 tRNA(Ser) + 13 tRNA(Thr) + 3 tRNA(Trp) + 10 tRNA(Tyr) + 13 tRNA(Val) + YDR178W_peptide  (cytoplasm)

18576. r_YDR191W_peptide_translation
   1486 H2O + 743 ATP + 743 GTP + 14 Ala-tRNA(Ala) + 24 Arg-tRNA(Arg) + 22 Asn-tRNA(Asn) + 22 Asp-tRNA(Asp) + 10 Cys-tRNA(Cys) + 12 Gln-tRNA(Gln) + 17 Glu-tRNA(Glu) + 21 Gly-tRNA(Gly) + 10 His-tRNA(His) + 20 Ile-tRNA(Ile) + 40 Leu-tRNA(Leu) + 29 Lys-tRNA(Lys) + 10 Met-tRNA(Met) + 16 Phe-tRNA(Phe) + 23 Pro-tRNA(Pro) + 29 Ser-tRNA(Ser) + 16 Thr-tRNA(Thr) + 10 Tyr-tRNA(Tyr) + 26 Val-tRNA(Val) => 1486 H+ + 1486 phosphate + 743 ADP + 743 GDP + 14 tRNA(Ala) + 24 tRNA(Arg) + 22 tRNA(Asn) + 22 tRNA(Asp) + 10 tRNA(Cys) + 12 tRNA(Gln) + 17 tRNA(Glu) + 21 tRNA(Gly) + 10 tRNA(His) + 20 tRNA(Ile) + 40 tRNA(Leu) + 29 tRNA(Lys) + 10 tRNA(Met) + 16 tRNA(Phe) + 23 tRNA(Pro) + 29 tRNA(Ser) + 16 tRNA(Thr) + 10 tRNA(Tyr) + 26 tRNA(Val) + YDR191W_peptide  (cytoplasm)

18577. r_YDR196C_peptide_translation
   970 H2O + 485 ATP + 485 GTP + 13 Ala-tRNA(Ala) + 14 Arg-tRNA(Arg) + 11 Asn-tRNA(Asn) + 12 Asp-tRNA(Asp) + 4 Cys-tRNA(Cys) + 11 Gln-tRNA(Gln) + 16 Glu-tRNA(Glu) + 13 Gly-tRNA(Gly) + 3 His-tRNA(His) + 14 Ile-tRNA(Ile) + 30 Leu-tRNA(Leu) + 18 Lys-tRNA(Lys) + 9 Met-tRNA(Met) + 6 Phe-tRNA(Phe) + 9 Pro-tRNA(Pro) + 18 Ser-tRNA(Ser) + 9 Thr-tRNA(Thr) + Trp-tRNA(Trp) + 11 Tyr-tRNA(Tyr) + 20 Val-tRNA(Val) => 970 H+ + 970 phosphate + 485 ADP + 485 GDP + 13 tRNA(Ala) + 14 tRNA(Arg) + 11 tRNA(Asn) + 12 tRNA(Asp) + 4 tRNA(Cys) + 11 tRNA(Gln) + 16 tRNA(Glu) + 13 tRNA(Gly) + 3 tRNA(His) + 14 tRNA(Ile) + 30 tRNA(Leu) + 18 tRNA(Lys) + 9 tRNA(Met) + 6 tRNA(Phe) + 9 tRNA(Pro) + 18 tRNA(Ser) + 9 tRNA(Thr) + tRNA(Trp) + 11 tRNA(Tyr) + 20 tRNA(Val) + YDR196C_peptide  (cytoplasm)

18578. r_YDR204W_peptide_translation
   1346 H2O + 673 ATP + 673 GTP + 29 Ala-tRNA(Ala) + 28 Arg-tRNA(Arg) + 15 Asn-tRNA(Asn) + 12 Asp-tRNA(Asp) + 3 Cys-tRNA(Cys) + 8 Gln-tRNA(Gln) + 24 Glu-tRNA(Glu) + 16 Gly-tRNA(Gly) + 9 His-tRNA(His) + 22 Ile-tRNA(Ile) + 43 Leu-tRNA(Leu) + 24 Lys-tRNA(Lys) + 12 Met-tRNA(Met) + 9 Phe-tRNA(Phe) + 20 Pro-tRNA(Pro) + 11 Ser-tRNA(Ser) + 19 Thr-tRNA(Thr) + 4 Trp-tRNA(Trp) + 15 Tyr-tRNA(Tyr) + 13 Val-tRNA(Val) => 1346 H+ + 1346 phosphate + 673 ADP + 673 GDP + 29 tRNA(Ala) + 28 tRNA(Arg) + 15 tRNA(Asn) + 12 tRNA(Asp) + 3 tRNA(Cys) + 8 tRNA(Gln) + 24 tRNA(Glu) + 16 tRNA(Gly) + 9 tRNA(His) + 22 tRNA(Ile) + 43 tRNA(Leu) + 24 tRNA(Lys) + 12 tRNA(Met) + 9 tRNA(Phe) + 20 tRNA(Pro) + 11 tRNA(Ser) + 19 tRNA(Thr) + 4 tRNA(Trp) + 15 tRNA(Tyr) + 13 tRNA(Val) + YDR204W_peptide  (cytoplasm)

18579. r_YDR208W_peptide_translation
   3122 H2O + 1561 ATP + 1561 GTP + 30 Ala-tRNA(Ala) + 46 Arg-tRNA(Arg) + 58 Asn-tRNA(Asn) + 53 Asp-tRNA(Asp) + 4 Cys-tRNA(Cys) + 27 Gln-tRNA(Gln) + 34 Glu-tRNA(Glu) + 25 Gly-tRNA(Gly) + 35 His-tRNA(His) + 48 Ile-tRNA(Ile) + 66 Leu-tRNA(Leu) + 61 Lys-tRNA(Lys) + 17 Met-tRNA(Met) + 28 Phe-tRNA(Phe) + 44 Pro-tRNA(Pro) + 84 Ser-tRNA(Ser) + 56 Thr-tRNA(Thr) + 3 Trp-tRNA(Trp) + 31 Tyr-tRNA(Tyr) + 30 Val-tRNA(Val) => 3122 H+ + 3122 phosphate + 1561 ADP + 1561 GDP + 30 tRNA(Ala) + 46 tRNA(Arg) + 58 tRNA(Asn) + 53 tRNA(Asp) + 4 tRNA(Cys) + 27 tRNA(Gln) + 34 tRNA(Glu) + 25 tRNA(Gly) + 35 tRNA(His) + 48 tRNA(Ile) + 66 tRNA(Leu) + 61 tRNA(Lys) + 17 tRNA(Met) + 28 tRNA(Phe) + 44 tRNA(Pro) + 84 tRNA(Ser) + 56 tRNA(Thr) + 3 tRNA(Trp) + 31 tRNA(Tyr) + 30 tRNA(Val) + YDR208W_peptide  (cytoplasm)

18580. r_YDR226W_peptide_translation
   894 H2O + 447 ATP + 447 GTP + 22 Ala-tRNA(Ala) + 9 Arg-tRNA(Arg) + 8 Asn-tRNA(Asn) + 19 Asp-tRNA(Asp) + Cys-tRNA(Cys) + 11 Gln-tRNA(Gln) + 12 Glu-tRNA(Glu) + 18 Gly-tRNA(Gly) + 5 His-tRNA(His) + 15 Ile-tRNA(Ile) + 21 Leu-tRNA(Leu) + 19 Lys-tRNA(Lys) + 9 Met-tRNA(Met) + 5 Phe-tRNA(Phe) + 13 Pro-tRNA(Pro) + 10 Ser-tRNA(Ser) + 11 Thr-tRNA(Thr) + 2 Trp-tRNA(Trp) + 3 Tyr-tRNA(Tyr) + 10 Val-tRNA(Val) => 894 H+ + 894 phosphate + 447 ADP + 447 GDP + 22 tRNA(Ala) + 9 tRNA(Arg) + 8 tRNA(Asn) + 19 tRNA(Asp) + tRNA(Cys) + 11 tRNA(Gln) + 12 tRNA(Glu) + 18 tRNA(Gly) + 5 tRNA(His) + 15 tRNA(Ile) + 21 tRNA(Leu) + 19 tRNA(Lys) + 9 tRNA(Met) + 5 tRNA(Phe) + 13 tRNA(Pro) + 10 tRNA(Ser) + 11 tRNA(Thr) + 2 tRNA(Trp) + 3 tRNA(Tyr) + 10 tRNA(Val) + YDR226W_peptide  (cytoplasm)

18581. r_YDR231C_peptide_translation
   826 H2O + 413 ATP + 413 GTP + 14 Ala-tRNA(Ala) + 8 Arg-tRNA(Arg) + 8 Asn-tRNA(Asn) + 10 Asp-tRNA(Asp) + 2 Cys-tRNA(Cys) + 21 Gln-tRNA(Gln) + 11 Glu-tRNA(Glu) + 9 Gly-tRNA(Gly) + 3 His-tRNA(His) + 9 Ile-tRNA(Ile) + 17 Leu-tRNA(Leu) + 21 Lys-tRNA(Lys) + 7 Met-tRNA(Met) + 9 Phe-tRNA(Phe) + 10 Pro-tRNA(Pro) + 22 Ser-tRNA(Ser) + 8 Thr-tRNA(Thr) + 10 Trp-tRNA(Trp) + 3 Tyr-tRNA(Tyr) + 4 Val-tRNA(Val) => 826 H+ + 826 phosphate + 413 ADP + 413 GDP + 14 tRNA(Ala) + 8 tRNA(Arg) + 8 tRNA(Asn) + 10 tRNA(Asp) + 2 tRNA(Cys) + 21 tRNA(Gln) + 11 tRNA(Glu) + 9 tRNA(Gly) + 3 tRNA(His) + 9 tRNA(Ile) + 17 tRNA(Leu) + 21 tRNA(Lys) + 7 tRNA(Met) + 9 tRNA(Phe) + 10 tRNA(Pro) + 22 tRNA(Ser) + 8 tRNA(Thr) + 10 tRNA(Trp) + 3 tRNA(Tyr) + 4 tRNA(Val) + YDR231C_peptide  (cytoplasm)

18582. r_YDR232W_peptide_translation
   2198 H2O + 1099 ATP + 1099 GTP + 63 Ala-tRNA(Ala) + 22 Arg-tRNA(Arg) + 28 Asn-tRNA(Asn) + 31 Asp-tRNA(Asp) + 6 Cys-tRNA(Cys) + 18 Gln-tRNA(Gln) + 25 Glu-tRNA(Glu) + 40 Gly-tRNA(Gly) + 22 His-tRNA(His) + 32 Ile-tRNA(Ile) + 49 Leu-tRNA(Leu) + 33 Lys-tRNA(Lys) + 10 Met-tRNA(Met) + 20 Phe-tRNA(Phe) + 21 Pro-tRNA(Pro) + 42 Ser-tRNA(Ser) + 33 Thr-tRNA(Thr) + 4 Trp-tRNA(Trp) + 15 Tyr-tRNA(Tyr) + 35 Val-tRNA(Val) => 2198 H+ + 2198 phosphate + 1099 ADP + 1099 GDP + 63 tRNA(Ala) + 22 tRNA(Arg) + 28 tRNA(Asn) + 31 tRNA(Asp) + 6 tRNA(Cys) + 18 tRNA(Gln) + 25 tRNA(Glu) + 40 tRNA(Gly) + 22 tRNA(His) + 32 tRNA(Ile) + 49 tRNA(Leu) + 33 tRNA(Lys) + 10 tRNA(Met) + 20 tRNA(Phe) + 21 tRNA(Pro) + 42 tRNA(Ser) + 33 tRNA(Thr) + 4 tRNA(Trp) + 15 tRNA(Tyr) + 35 tRNA(Val) + YDR232W_peptide  (cytoplasm)

18583. r_YDR234W_peptide_translation
   2778 H2O + 1389 ATP + 1389 GTP + 60 Ala-tRNA(Ala) + 20 Arg-tRNA(Arg) + 39 Asn-tRNA(Asn) + 33 Asp-tRNA(Asp) + 9 Cys-tRNA(Cys) + 25 Gln-tRNA(Gln) + 41 Glu-tRNA(Glu) + 58 Gly-tRNA(Gly) + 16 His-tRNA(His) + 46 Ile-tRNA(Ile) + 62 Leu-tRNA(Leu) + 53 Lys-tRNA(Lys) + 10 Met-tRNA(Met) + 19 Phe-tRNA(Phe) + 34 Pro-tRNA(Pro) + 50 Ser-tRNA(Ser) + 39 Thr-tRNA(Thr) + 11 Trp-tRNA(Trp) + 17 Tyr-tRNA(Tyr) + 52 Val-tRNA(Val) => 2778 H+ + 2778 phosphate + 1389 ADP + 1389 GDP + 60 tRNA(Ala) + 20 tRNA(Arg) + 39 tRNA(Asn) + 33 tRNA(Asp) + 9 tRNA(Cys) + 25 tRNA(Gln) + 41 tRNA(Glu) + 58 tRNA(Gly) + 16 tRNA(His) + 46 tRNA(Ile) + 62 tRNA(Leu) + 53 tRNA(Lys) + 10 tRNA(Met) + 19 tRNA(Phe) + 34 tRNA(Pro) + 50 tRNA(Ser) + 39 tRNA(Thr) + 11 tRNA(Trp) + 17 tRNA(Tyr) + 52 tRNA(Val) + YDR234W_peptide  (cytoplasm)

18584. r_YDR236C_peptide_translation
   878 H2O + 439 ATP + 439 GTP + 10 Ala-tRNA(Ala) + 9 Arg-tRNA(Arg) + 14 Asn-tRNA(Asn) + 16 Asp-tRNA(Asp) + 2 Cys-tRNA(Cys) + 8 Gln-tRNA(Gln) + 9 Glu-tRNA(Glu) + 16 Gly-tRNA(Gly) + 4 His-tRNA(His) + 17 Ile-tRNA(Ile) + 22 Leu-tRNA(Leu) + 9 Lys-tRNA(Lys) + 5 Met-tRNA(Met) + 13 Phe-tRNA(Phe) + 14 Pro-tRNA(Pro) + 6 Ser-tRNA(Ser) + 17 Thr-tRNA(Thr) + Trp-tRNA(Trp) + 10 Tyr-tRNA(Tyr) + 17 Val-tRNA(Val) => 878 H+ + 878 phosphate + 439 ADP + 439 GDP + 10 tRNA(Ala) + 9 tRNA(Arg) + 14 tRNA(Asn) + 16 tRNA(Asp) + 2 tRNA(Cys) + 8 tRNA(Gln) + 9 tRNA(Glu) + 16 tRNA(Gly) + 4 tRNA(His) + 17 tRNA(Ile) + 22 tRNA(Leu) + 9 tRNA(Lys) + 5 tRNA(Met) + 13 tRNA(Phe) + 14 tRNA(Pro) + 6 tRNA(Ser) + 17 tRNA(Thr) + tRNA(Trp) + 10 tRNA(Tyr) + 17 tRNA(Val) + YDR236C_peptide  (cytoplasm)

18585. r_YDR242W_peptide_translation
   2202 H2O + 1101 ATP + 1101 GTP + 22 Ala-tRNA(Ala) + 21 Arg-tRNA(Arg) + 29 Asn-tRNA(Asn) + 37 Asp-tRNA(Asp) + 12 Cys-tRNA(Cys) + 15 Gln-tRNA(Gln) + 30 Glu-tRNA(Glu) + 34 Gly-tRNA(Gly) + 8 His-tRNA(His) + 41 Ile-tRNA(Ile) + 57 Leu-tRNA(Leu) + 33 Lys-tRNA(Lys) + 14 Met-tRNA(Met) + 22 Phe-tRNA(Phe) + 31 Pro-tRNA(Pro) + 53 Ser-tRNA(Ser) + 33 Thr-tRNA(Thr) + 9 Trp-tRNA(Trp) + 18 Tyr-tRNA(Tyr) + 31 Val-tRNA(Val) => 2202 H+ + 2202 phosphate + 1101 ADP + 1101 GDP + 22 tRNA(Ala) + 21 tRNA(Arg) + 29 tRNA(Asn) + 37 tRNA(Asp) + 12 tRNA(Cys) + 15 tRNA(Gln) + 30 tRNA(Glu) + 34 tRNA(Gly) + 8 tRNA(His) + 41 tRNA(Ile) + 57 tRNA(Leu) + 33 tRNA(Lys) + 14 tRNA(Met) + 22 tRNA(Phe) + 31 tRNA(Pro) + 53 tRNA(Ser) + 33 tRNA(Thr) + 9 tRNA(Trp) + 18 tRNA(Tyr) + 31 tRNA(Val) + YDR242W_peptide  (cytoplasm)

18586. r_YDR248C_peptide_translation
   778 H2O + 389 ATP + 389 GTP + 11 Ala-tRNA(Ala) + 7 Arg-tRNA(Arg) + 4 Asn-tRNA(Asn) + 17 Asp-tRNA(Asp) + 3 Cys-tRNA(Cys) + 3 Gln-tRNA(Gln) + 15 Glu-tRNA(Glu) + 8 Gly-tRNA(Gly) + 7 His-tRNA(His) + 15 Ile-tRNA(Ile) + 16 Leu-tRNA(Leu) + 24 Lys-tRNA(Lys) + 7 Met-tRNA(Met) + 10 Phe-tRNA(Phe) + 7 Pro-tRNA(Pro) + 10 Ser-tRNA(Ser) + 12 Thr-tRNA(Thr) + 2 Trp-tRNA(Trp) + 4 Tyr-tRNA(Tyr) + 12 Val-tRNA(Val) => 778 H+ + 778 phosphate + 389 ADP + 389 GDP + 11 tRNA(Ala) + 7 tRNA(Arg) + 4 tRNA(Asn) + 17 tRNA(Asp) + 3 tRNA(Cys) + 3 tRNA(Gln) + 15 tRNA(Glu) + 8 tRNA(Gly) + 7 tRNA(His) + 15 tRNA(Ile) + 16 tRNA(Leu) + 24 tRNA(Lys) + 7 tRNA(Met) + 10 tRNA(Phe) + 7 tRNA(Pro) + 10 tRNA(Ser) + 12 tRNA(Thr) + 2 tRNA(Trp) + 4 tRNA(Tyr) + 12 tRNA(Val) + YDR248C_peptide  (cytoplasm)

18587. r_YDR256C_peptide_translation
   2066 H2O + 1033 ATP + 1033 GTP + 35 Ala-tRNA(Ala) + 26 Arg-tRNA(Arg) + 37 Asn-tRNA(Asn) + 31 Asp-tRNA(Asp) + 5 Cys-tRNA(Cys) + 33 Gln-tRNA(Gln) + 23 Glu-tRNA(Glu) + 34 Gly-tRNA(Gly) + 17 His-tRNA(His) + 27 Ile-tRNA(Ile) + 27 Leu-tRNA(Leu) + 27 Lys-tRNA(Lys) + 9 Met-tRNA(Met) + 30 Phe-tRNA(Phe) + 33 Pro-tRNA(Pro) + 29 Ser-tRNA(Ser) + 30 Thr-tRNA(Thr) + 8 Trp-tRNA(Trp) + 23 Tyr-tRNA(Tyr) + 32 Val-tRNA(Val) => 2066 H+ + 2066 phosphate + 1033 ADP + 1033 GDP + 35 tRNA(Ala) + 26 tRNA(Arg) + 37 tRNA(Asn) + 31 tRNA(Asp) + 5 tRNA(Cys) + 33 tRNA(Gln) + 23 tRNA(Glu) + 34 tRNA(Gly) + 17 tRNA(His) + 27 tRNA(Ile) + 27 tRNA(Leu) + 27 tRNA(Lys) + 9 tRNA(Met) + 30 tRNA(Phe) + 33 tRNA(Pro) + 29 tRNA(Ser) + 30 tRNA(Thr) + 8 tRNA(Trp) + 23 tRNA(Tyr) + 32 tRNA(Val) + YDR256C_peptide  (cytoplasm)

18588. r_YDR261C_peptide_translation
   2254 H2O + 1127 ATP + 1127 GTP + 35 Ala-tRNA(Ala) + 12 Arg-tRNA(Arg) + 43 Asn-tRNA(Asn) + 33 Asp-tRNA(Asp) + 6 Cys-tRNA(Cys) + 23 Gln-tRNA(Gln) + 27 Glu-tRNA(Glu) + 33 Gly-tRNA(Gly) + 11 His-tRNA(His) + 35 Ile-tRNA(Ile) + 57 Leu-tRNA(Leu) + 32 Lys-tRNA(Lys) + 5 Met-tRNA(Met) + 29 Phe-tRNA(Phe) + 16 Pro-tRNA(Pro) + 48 Ser-tRNA(Ser) + 50 Thr-tRNA(Thr) + 17 Trp-tRNA(Trp) + 26 Tyr-tRNA(Tyr) + 25 Val-tRNA(Val) => 2254 H+ + 2254 phosphate + 1127 ADP + 1127 GDP + 35 tRNA(Ala) + 12 tRNA(Arg) + 43 tRNA(Asn) + 33 tRNA(Asp) + 6 tRNA(Cys) + 23 tRNA(Gln) + 27 tRNA(Glu) + 33 tRNA(Gly) + 11 tRNA(His) + 35 tRNA(Ile) + 57 tRNA(Leu) + 32 tRNA(Lys) + 5 tRNA(Met) + 29 tRNA(Phe) + 16 tRNA(Pro) + 48 tRNA(Ser) + 50 tRNA(Thr) + 17 tRNA(Trp) + 26 tRNA(Tyr) + 25 tRNA(Val) + YDR261C_peptide  (cytoplasm)

18589. r_YDR268W_peptide_translation
   1522 H2O + 761 ATP + 761 GTP + 23 Ala-tRNA(Ala) + 17 Arg-tRNA(Arg) + 18 Asn-tRNA(Asn) + 22 Asp-tRNA(Asp) + 2 Cys-tRNA(Cys) + 15 Gln-tRNA(Gln) + 22 Glu-tRNA(Glu) + 17 Gly-tRNA(Gly) + 12 His-tRNA(His) + 23 Ile-tRNA(Ile) + 35 Leu-tRNA(Leu) + 35 Lys-tRNA(Lys) + 11 Met-tRNA(Met) + 16 Phe-tRNA(Phe) + 17 Pro-tRNA(Pro) + 33 Ser-tRNA(Ser) + 17 Thr-tRNA(Thr) + 4 Trp-tRNA(Trp) + 12 Tyr-tRNA(Tyr) + 29 Val-tRNA(Val) => 1522 H+ + 1522 phosphate + 761 ADP + 761 GDP + 23 tRNA(Ala) + 17 tRNA(Arg) + 18 tRNA(Asn) + 22 tRNA(Asp) + 2 tRNA(Cys) + 15 tRNA(Gln) + 22 tRNA(Glu) + 17 tRNA(Gly) + 12 tRNA(His) + 23 tRNA(Ile) + 35 tRNA(Leu) + 35 tRNA(Lys) + 11 tRNA(Met) + 16 tRNA(Phe) + 17 tRNA(Pro) + 33 tRNA(Ser) + 17 tRNA(Thr) + 4 tRNA(Trp) + 12 tRNA(Tyr) + 29 tRNA(Val) + YDR268W_peptide  (cytoplasm)

18590. r_YDR270W_peptide_translation
   4022 H2O + 2011 ATP + 2011 GTP + 63 Ala-tRNA(Ala) + 25 Arg-tRNA(Arg) + 50 Asn-tRNA(Asn) + 51 Asp-tRNA(Asp) + 28 Cys-tRNA(Cys) + 22 Gln-tRNA(Gln) + 62 Glu-tRNA(Glu) + 69 Gly-tRNA(Gly) + 12 His-tRNA(His) + 96 Ile-tRNA(Ile) + 90 Leu-tRNA(Leu) + 60 Lys-tRNA(Lys) + 27 Met-tRNA(Met) + 45 Phe-tRNA(Phe) + 29 Pro-tRNA(Pro) + 82 Ser-tRNA(Ser) + 76 Thr-tRNA(Thr) + 9 Trp-tRNA(Trp) + 26 Tyr-tRNA(Tyr) + 83 Val-tRNA(Val) => 4022 H+ + 4022 phosphate + 2011 ADP + 2011 GDP + 63 tRNA(Ala) + 25 tRNA(Arg) + 50 tRNA(Asn) + 51 tRNA(Asp) + 28 tRNA(Cys) + 22 tRNA(Gln) + 62 tRNA(Glu) + 69 tRNA(Gly) + 12 tRNA(His) + 96 tRNA(Ile) + 90 tRNA(Leu) + 60 tRNA(Lys) + 27 tRNA(Met) + 45 tRNA(Phe) + 29 tRNA(Pro) + 82 tRNA(Ser) + 76 tRNA(Thr) + 9 tRNA(Trp) + 26 tRNA(Tyr) + 83 tRNA(Val) + YDR270W_peptide  (cytoplasm)

18591. r_YDR272W_peptide_translation
   1102 H2O + 551 ATP + 551 GTP + 12 Ala-tRNA(Ala) + 13 Arg-tRNA(Arg) + 15 Asn-tRNA(Asn) + 20 Asp-tRNA(Asp) + 8 Cys-tRNA(Cys) + 6 Gln-tRNA(Gln) + 24 Glu-tRNA(Glu) + 16 Gly-tRNA(Gly) + 8 His-tRNA(His) + 16 Ile-tRNA(Ile) + 19 Leu-tRNA(Leu) + 25 Lys-tRNA(Lys) + 8 Met-tRNA(Met) + 9 Phe-tRNA(Phe) + 13 Pro-tRNA(Pro) + 14 Ser-tRNA(Ser) + 19 Thr-tRNA(Thr) + 4 Trp-tRNA(Trp) + 9 Tyr-tRNA(Tyr) + 17 Val-tRNA(Val) => 1102 H+ + 1102 phosphate + 551 ADP + 551 GDP + 12 tRNA(Ala) + 13 tRNA(Arg) + 15 tRNA(Asn) + 20 tRNA(Asp) + 8 tRNA(Cys) + 6 tRNA(Gln) + 24 tRNA(Glu) + 16 tRNA(Gly) + 8 tRNA(His) + 16 tRNA(Ile) + 19 tRNA(Leu) + 25 tRNA(Lys) + 8 tRNA(Met) + 9 tRNA(Phe) + 13 tRNA(Pro) + 14 tRNA(Ser) + 19 tRNA(Thr) + 4 tRNA(Trp) + 9 tRNA(Tyr) + 17 tRNA(Val) + YDR272W_peptide  (cytoplasm)

18592. r_YDR284C_peptide_translation
   1162 H2O + 581 ATP + 581 GTP + 12 Ala-tRNA(Ala) + 17 Arg-tRNA(Arg) + 10 Asn-tRNA(Asn) + 17 Asp-tRNA(Asp) + 3 Cys-tRNA(Cys) + 7 Gln-tRNA(Gln) + 12 Glu-tRNA(Glu) + 14 Gly-tRNA(Gly) + 9 His-tRNA(His) + 21 Ile-tRNA(Ile) + 42 Leu-tRNA(Leu) + 7 Lys-tRNA(Lys) + 10 Met-tRNA(Met) + 23 Phe-tRNA(Phe) + 19 Pro-tRNA(Pro) + 18 Ser-tRNA(Ser) + 18 Thr-tRNA(Thr) + 5 Trp-tRNA(Trp) + 12 Tyr-tRNA(Tyr) + 14 Val-tRNA(Val) => 1162 H+ + 1162 phosphate + 581 ADP + 581 GDP + 12 tRNA(Ala) + 17 tRNA(Arg) + 10 tRNA(Asn) + 17 tRNA(Asp) + 3 tRNA(Cys) + 7 tRNA(Gln) + 12 tRNA(Glu) + 14 tRNA(Gly) + 9 tRNA(His) + 21 tRNA(Ile) + 42 tRNA(Leu) + 7 tRNA(Lys) + 10 tRNA(Met) + 23 tRNA(Phe) + 19 tRNA(Pro) + 18 tRNA(Ser) + 18 tRNA(Thr) + 5 tRNA(Trp) + 12 tRNA(Tyr) + 14 tRNA(Val) + YDR284C_peptide  (cytoplasm)

18593. r_YDR287W_peptide_translation
   1174 H2O + 587 ATP + 587 GTP + 20 Ala-tRNA(Ala) + 9 Arg-tRNA(Arg) + 16 Asn-tRNA(Asn) + 11 Asp-tRNA(Asp) + 9 Cys-tRNA(Cys) + 7 Gln-tRNA(Gln) + 23 Glu-tRNA(Glu) + 32 Gly-tRNA(Gly) + 6 His-tRNA(His) + 18 Ile-tRNA(Ile) + 24 Leu-tRNA(Leu) + 18 Lys-tRNA(Lys) + 8 Met-tRNA(Met) + 14 Phe-tRNA(Phe) + 10 Pro-tRNA(Pro) + 19 Ser-tRNA(Ser) + 14 Thr-tRNA(Thr) + 6 Trp-tRNA(Trp) + 10 Tyr-tRNA(Tyr) + 19 Val-tRNA(Val) => 1174 H+ + 1174 phosphate + 587 ADP + 587 GDP + 20 tRNA(Ala) + 9 tRNA(Arg) + 16 tRNA(Asn) + 11 tRNA(Asp) + 9 tRNA(Cys) + 7 tRNA(Gln) + 23 tRNA(Glu) + 32 tRNA(Gly) + 6 tRNA(His) + 18 tRNA(Ile) + 24 tRNA(Leu) + 18 tRNA(Lys) + 8 tRNA(Met) + 14 tRNA(Phe) + 10 tRNA(Pro) + 19 tRNA(Ser) + 14 tRNA(Thr) + 6 tRNA(Trp) + 10 tRNA(Tyr) + 19 tRNA(Val) + YDR287W_peptide  (cytoplasm)

18594. r_YDR294C_peptide_translation
   2362 H2O + 1181 ATP + 1181 GTP + 37 Ala-tRNA(Ala) + 21 Arg-tRNA(Arg) + 26 Asn-tRNA(Asn) + 29 Asp-tRNA(Asp) + 9 Cys-tRNA(Cys) + 15 Gln-tRNA(Gln) + 29 Glu-tRNA(Glu) + 47 Gly-tRNA(Gly) + 19 His-tRNA(His) + 37 Ile-tRNA(Ile) + 59 Leu-tRNA(Leu) + 40 Lys-tRNA(Lys) + 19 Met-tRNA(Met) + 24 Phe-tRNA(Phe) + 29 Pro-tRNA(Pro) + 43 Ser-tRNA(Ser) + 31 Thr-tRNA(Thr) + 7 Trp-tRNA(Trp) + 27 Tyr-tRNA(Tyr) + 42 Val-tRNA(Val) => 2362 H+ + 2362 phosphate + 1181 ADP + 1181 GDP + 37 tRNA(Ala) + 21 tRNA(Arg) + 26 tRNA(Asn) + 29 tRNA(Asp) + 9 tRNA(Cys) + 15 tRNA(Gln) + 29 tRNA(Glu) + 47 tRNA(Gly) + 19 tRNA(His) + 37 tRNA(Ile) + 59 tRNA(Leu) + 40 tRNA(Lys) + 19 tRNA(Met) + 24 tRNA(Phe) + 29 tRNA(Pro) + 43 tRNA(Ser) + 31 tRNA(Thr) + 7 tRNA(Trp) + 27 tRNA(Tyr) + 42 tRNA(Val) + YDR294C_peptide  (cytoplasm)

18595. r_YDR297W_peptide_translation
   1402 H2O + 701 ATP + 701 GTP + 30 Ala-tRNA(Ala) + 11 Arg-tRNA(Arg) + 16 Asn-tRNA(Asn) + 12 Asp-tRNA(Asp) + Cys-tRNA(Cys) + 12 Gln-tRNA(Gln) + 22 Glu-tRNA(Glu) + 17 Gly-tRNA(Gly) + 18 His-tRNA(His) + 20 Ile-tRNA(Ile) + 34 Leu-tRNA(Leu) + 25 Lys-tRNA(Lys) + 15 Met-tRNA(Met) + 31 Phe-tRNA(Phe) + 15 Pro-tRNA(Pro) + 10 Ser-tRNA(Ser) + 20 Thr-tRNA(Thr) + 6 Trp-tRNA(Trp) + 17 Tyr-tRNA(Tyr) + 18 Val-tRNA(Val) => 1402 H+ + 1402 phosphate + 701 ADP + 701 GDP + 30 tRNA(Ala) + 11 tRNA(Arg) + 16 tRNA(Asn) + 12 tRNA(Asp) + tRNA(Cys) + 12 tRNA(Gln) + 22 tRNA(Glu) + 17 tRNA(Gly) + 18 tRNA(His) + 20 tRNA(Ile) + 34 tRNA(Leu) + 25 tRNA(Lys) + 15 tRNA(Met) + 31 tRNA(Phe) + 15 tRNA(Pro) + 10 tRNA(Ser) + 20 tRNA(Thr) + 6 tRNA(Trp) + 17 tRNA(Tyr) + 18 tRNA(Val) + YDR297W_peptide  (cytoplasm)

18596. r_YDR298C_peptide_translation
   854 H2O + 427 ATP + 427 GTP + 21 Ala-tRNA(Ala) + 7 Arg-tRNA(Arg) + 13 Asn-tRNA(Asn) + 10 Asp-tRNA(Asp) + Cys-tRNA(Cys) + 5 Gln-tRNA(Gln) + 11 Glu-tRNA(Glu) + 13 Gly-tRNA(Gly) + 3 His-tRNA(His) + 10 Ile-tRNA(Ile) + 28 Leu-tRNA(Leu) + 23 Lys-tRNA(Lys) + 2 Met-tRNA(Met) + 8 Phe-tRNA(Phe) + 8 Pro-tRNA(Pro) + 20 Ser-tRNA(Ser) + 9 Thr-tRNA(Thr) + 3 Tyr-tRNA(Tyr) + 18 Val-tRNA(Val) => 854 H+ + 854 phosphate + 427 ADP + 427 GDP + 21 tRNA(Ala) + 7 tRNA(Arg) + 13 tRNA(Asn) + 10 tRNA(Asp) + tRNA(Cys) + 5 tRNA(Gln) + 11 tRNA(Glu) + 13 tRNA(Gly) + 3 tRNA(His) + 10 tRNA(Ile) + 28 tRNA(Leu) + 23 tRNA(Lys) + 2 tRNA(Met) + 8 tRNA(Phe) + 8 tRNA(Pro) + 20 tRNA(Ser) + 9 tRNA(Thr) + 3 tRNA(Tyr) + 18 tRNA(Val) + YDR298C_peptide  (cytoplasm)

18597. r_YDR300C_peptide_translation
   1718 H2O + 859 ATP + 859 GTP + 31 Ala-tRNA(Ala) + 18 Arg-tRNA(Arg) + 25 Asn-tRNA(Asn) + 31 Asp-tRNA(Asp) + 3 Cys-tRNA(Cys) + 14 Gln-tRNA(Gln) + 23 Glu-tRNA(Glu) + 32 Gly-tRNA(Gly) + 11 His-tRNA(His) + 30 Ile-tRNA(Ile) + 49 Leu-tRNA(Leu) + 32 Lys-tRNA(Lys) + 11 Met-tRNA(Met) + 10 Phe-tRNA(Phe) + 16 Pro-tRNA(Pro) + 21 Ser-tRNA(Ser) + 28 Thr-tRNA(Thr) + 3 Trp-tRNA(Trp) + 10 Tyr-tRNA(Tyr) + 31 Val-tRNA(Val) => 1718 H+ + 1718 phosphate + 859 ADP + 859 GDP + 31 tRNA(Ala) + 18 tRNA(Arg) + 25 tRNA(Asn) + 31 tRNA(Asp) + 3 tRNA(Cys) + 14 tRNA(Gln) + 23 tRNA(Glu) + 32 tRNA(Gly) + 11 tRNA(His) + 30 tRNA(Ile) + 49 tRNA(Leu) + 32 tRNA(Lys) + 11 tRNA(Met) + 10 tRNA(Phe) + 16 tRNA(Pro) + 21 tRNA(Ser) + 28 tRNA(Thr) + 3 tRNA(Trp) + 10 tRNA(Tyr) + 31 tRNA(Val) + YDR300C_peptide  (cytoplasm)

18598. r_YDR302W_peptide_translation
   882 H2O + 441 ATP + 441 GTP + 9 Ala-tRNA(Ala) + 6 Arg-tRNA(Arg) + 9 Asn-tRNA(Asn) + 9 Asp-tRNA(Asp) + 4 Cys-tRNA(Cys) + 4 Gln-tRNA(Gln) + 2 Glu-tRNA(Glu) + 11 Gly-tRNA(Gly) + 4 His-tRNA(His) + 15 Ile-tRNA(Ile) + 28 Leu-tRNA(Leu) + 15 Lys-tRNA(Lys) + 5 Met-tRNA(Met) + 15 Phe-tRNA(Phe) + 12 Pro-tRNA(Pro) + 10 Ser-tRNA(Ser) + 18 Thr-tRNA(Thr) + 7 Trp-tRNA(Trp) + 14 Tyr-tRNA(Tyr) + 23 Val-tRNA(Val) => 882 H+ + 882 phosphate + 441 ADP + 441 GDP + 9 tRNA(Ala) + 6 tRNA(Arg) + 9 tRNA(Asn) + 9 tRNA(Asp) + 4 tRNA(Cys) + 4 tRNA(Gln) + 2 tRNA(Glu) + 11 tRNA(Gly) + 4 tRNA(His) + 15 tRNA(Ile) + 28 tRNA(Leu) + 15 tRNA(Lys) + 5 tRNA(Met) + 15 tRNA(Phe) + 12 tRNA(Pro) + 10 tRNA(Ser) + 18 tRNA(Thr) + 7 tRNA(Trp) + 14 tRNA(Tyr) + 23 tRNA(Val) + YDR302W_peptide  (cytoplasm)

18599. r_YDR305C_peptide_translation
   874 H2O + 437 ATP + 437 GTP + 9 Ala-tRNA(Ala) + 10 Arg-tRNA(Arg) + 10 Asn-tRNA(Asn) + 15 Asp-tRNA(Asp) + 12 Gln-tRNA(Gln) + 10 Glu-tRNA(Glu) + 13 Gly-tRNA(Gly) + 6 His-tRNA(His) + 12 Ile-tRNA(Ile) + 23 Leu-tRNA(Leu) + 19 Lys-tRNA(Lys) + 5 Met-tRNA(Met) + 6 Phe-tRNA(Phe) + 12 Pro-tRNA(Pro) + 14 Ser-tRNA(Ser) + 14 Thr-tRNA(Thr) + 4 Trp-tRNA(Trp) + 9 Tyr-tRNA(Tyr) + 15 Val-tRNA(Val) => 874 H+ + 874 phosphate + 437 ADP + 437 GDP + 9 tRNA(Ala) + 10 tRNA(Arg) + 10 tRNA(Asn) + 15 tRNA(Asp) + 12 tRNA(Gln) + 10 tRNA(Glu) + 13 tRNA(Gly) + 6 tRNA(His) + 12 tRNA(Ile) + 23 tRNA(Leu) + 19 tRNA(Lys) + 5 tRNA(Met) + 6 tRNA(Phe) + 12 tRNA(Pro) + 14 tRNA(Ser) + 14 tRNA(Thr) + 4 tRNA(Trp) + 9 tRNA(Tyr) + 15 tRNA(Val) + YDR305C_peptide  (cytoplasm)

18600. r_YDR315C_peptide_translation
   1130 H2O + 565 ATP + 565 GTP + 7 Ala-tRNA(Ala) + 8 Arg-tRNA(Arg) + 27 Asn-tRNA(Asn) + 20 Asp-tRNA(Asp) + 9 Cys-tRNA(Cys) + 7 Gln-tRNA(Gln) + 10 Glu-tRNA(Glu) + 8 Gly-tRNA(Gly) + 9 His-tRNA(His) + 27 Ile-tRNA(Ile) + 35 Leu-tRNA(Leu) + 24 Lys-tRNA(Lys) + 6 Met-tRNA(Met) + 8 Phe-tRNA(Phe) + 10 Pro-tRNA(Pro) + 15 Ser-tRNA(Ser) + 18 Thr-tRNA(Thr) + 7 Trp-tRNA(Trp) + 15 Tyr-tRNA(Tyr) + 12 Val-tRNA(Val) => 1130 H+ + 1130 phosphate + 565 ADP + 565 GDP + 7 tRNA(Ala) + 8 tRNA(Arg) + 27 tRNA(Asn) + 20 tRNA(Asp) + 9 tRNA(Cys) + 7 tRNA(Gln) + 10 tRNA(Glu) + 8 tRNA(Gly) + 9 tRNA(His) + 27 tRNA(Ile) + 35 tRNA(Leu) + 24 tRNA(Lys) + 6 tRNA(Met) + 8 tRNA(Phe) + 10 tRNA(Pro) + 15 tRNA(Ser) + 18 tRNA(Thr) + 7 tRNA(Trp) + 15 tRNA(Tyr) + 12 tRNA(Val) + YDR315C_peptide  (cytoplasm)

18601. r_YDR321W_peptide_translation
   1530 H2O + 765 ATP + 765 GTP + 23 Ala-tRNA(Ala) + 9 Arg-tRNA(Arg) + 20 Asn-tRNA(Asn) + 23 Asp-tRNA(Asp) + 10 Cys-tRNA(Cys) + 15 Gln-tRNA(Gln) + 19 Glu-tRNA(Glu) + 29 Gly-tRNA(Gly) + 7 His-tRNA(His) + 34 Ile-tRNA(Ile) + 30 Leu-tRNA(Leu) + 23 Lys-tRNA(Lys) + 8 Met-tRNA(Met) + 11 Phe-tRNA(Phe) + 20 Pro-tRNA(Pro) + 35 Ser-tRNA(Ser) + 19 Thr-tRNA(Thr) + 17 Tyr-tRNA(Tyr) + 30 Val-tRNA(Val) => 1530 H+ + 1530 phosphate + 765 ADP + 765 GDP + 23 tRNA(Ala) + 9 tRNA(Arg) + 20 tRNA(Asn) + 23 tRNA(Asp) + 10 tRNA(Cys) + 15 tRNA(Gln) + 19 tRNA(Glu) + 29 tRNA(Gly) + 7 tRNA(His) + 34 tRNA(Ile) + 30 tRNA(Leu) + 23 tRNA(Lys) + 8 tRNA(Met) + 11 tRNA(Phe) + 20 tRNA(Pro) + 35 tRNA(Ser) + 19 tRNA(Thr) + 17 tRNA(Tyr) + 30 tRNA(Val) + YDR321W_peptide  (cytoplasm)

18602. r_YDR322C_A_peptide_translation
   390 H2O + 195 ATP + 195 GTP + 9 Ala-tRNA(Ala) + 3 Arg-tRNA(Arg) + 7 Asn-tRNA(Asn) + 4 Asp-tRNA(Asp) + Cys-tRNA(Cys) + 2 Gln-tRNA(Gln) + 11 Glu-tRNA(Glu) + 3 Gly-tRNA(Gly) + His-tRNA(His) + 3 Ile-tRNA(Ile) + 11 Leu-tRNA(Leu) + 11 Lys-tRNA(Lys) + 3 Met-tRNA(Met) + 5 Phe-tRNA(Phe) + 4 Pro-tRNA(Pro) + 5 Ser-tRNA(Ser) + 3 Thr-tRNA(Thr) + 3 Tyr-tRNA(Tyr) + 8 Val-tRNA(Val) => 390 H+ + 390 phosphate + 195 ADP + 195 GDP + 9 tRNA(Ala) + 3 tRNA(Arg) + 7 tRNA(Asn) + 4 tRNA(Asp) + tRNA(Cys) + 2 tRNA(Gln) + 11 tRNA(Glu) + 3 tRNA(Gly) + tRNA(His) + 3 tRNA(Ile) + 11 tRNA(Leu) + 11 tRNA(Lys) + 3 tRNA(Met) + 5 tRNA(Phe) + 4 tRNA(Pro) + 5 tRNA(Ser) + 3 tRNA(Thr) + 3 tRNA(Tyr) + 8 tRNA(Val) + YDR322C_A_peptide  (cytoplasm)

18603. r_YDR341C_peptide_translation
   2434 H2O + 1217 ATP + 1217 GTP + 43 Ala-tRNA(Ala) + 28 Arg-tRNA(Arg) + 26 Asn-tRNA(Asn) + 34 Asp-tRNA(Asp) + 3 Cys-tRNA(Cys) + 24 Gln-tRNA(Gln) + 50 Glu-tRNA(Glu) + 38 Gly-tRNA(Gly) + 14 His-tRNA(His) + 41 Ile-tRNA(Ile) + 61 Leu-tRNA(Leu) + 51 Lys-tRNA(Lys) + 20 Met-tRNA(Met) + 29 Phe-tRNA(Phe) + 20 Pro-tRNA(Pro) + 31 Ser-tRNA(Ser) + 25 Thr-tRNA(Thr) + 9 Trp-tRNA(Trp) + 24 Tyr-tRNA(Tyr) + 37 Val-tRNA(Val) => 2434 H+ + 2434 phosphate + 1217 ADP + 1217 GDP + 43 tRNA(Ala) + 28 tRNA(Arg) + 26 tRNA(Asn) + 34 tRNA(Asp) + 3 tRNA(Cys) + 24 tRNA(Gln) + 50 tRNA(Glu) + 38 tRNA(Gly) + 14 tRNA(His) + 41 tRNA(Ile) + 61 tRNA(Leu) + 51 tRNA(Lys) + 20 tRNA(Met) + 29 tRNA(Phe) + 20 tRNA(Pro) + 31 tRNA(Ser) + 25 tRNA(Thr) + 9 tRNA(Trp) + 24 tRNA(Tyr) + 37 tRNA(Val) + YDR341C_peptide  (cytoplasm)

18604. r_YDR342C_peptide_translation
   2286 H2O + 1143 ATP + 1143 GTP + 45 Ala-tRNA(Ala) + 20 Arg-tRNA(Arg) + 18 Asn-tRNA(Asn) + 15 Asp-tRNA(Asp) + 11 Cys-tRNA(Cys) + 13 Gln-tRNA(Gln) + 29 Glu-tRNA(Glu) + 53 Gly-tRNA(Gly) + 6 His-tRNA(His) + 47 Ile-tRNA(Ile) + 41 Leu-tRNA(Leu) + 26 Lys-tRNA(Lys) + 21 Met-tRNA(Met) + 35 Phe-tRNA(Phe) + 22 Pro-tRNA(Pro) + 44 Ser-tRNA(Ser) + 33 Thr-tRNA(Thr) + 13 Trp-tRNA(Trp) + 25 Tyr-tRNA(Tyr) + 54 Val-tRNA(Val) => 2286 H+ + 2286 phosphate + 1143 ADP + 1143 GDP + 45 tRNA(Ala) + 20 tRNA(Arg) + 18 tRNA(Asn) + 15 tRNA(Asp) + 11 tRNA(Cys) + 13 tRNA(Gln) + 29 tRNA(Glu) + 53 tRNA(Gly) + 6 tRNA(His) + 47 tRNA(Ile) + 41 tRNA(Leu) + 26 tRNA(Lys) + 21 tRNA(Met) + 35 tRNA(Phe) + 22 tRNA(Pro) + 44 tRNA(Ser) + 33 tRNA(Thr) + 13 tRNA(Trp) + 25 tRNA(Tyr) + 54 tRNA(Val) + YDR342C_peptide  (cytoplasm)

18605. r_YDR343C_peptide_translation
   2286 H2O + 1143 ATP + 1143 GTP + 46 Ala-tRNA(Ala) + 20 Arg-tRNA(Arg) + 18 Asn-tRNA(Asn) + 15 Asp-tRNA(Asp) + 11 Cys-tRNA(Cys) + 13 Gln-tRNA(Gln) + 29 Glu-tRNA(Glu) + 53 Gly-tRNA(Gly) + 6 His-tRNA(His) + 47 Ile-tRNA(Ile) + 41 Leu-tRNA(Leu) + 26 Lys-tRNA(Lys) + 21 Met-tRNA(Met) + 35 Phe-tRNA(Phe) + 22 Pro-tRNA(Pro) + 44 Ser-tRNA(Ser) + 32 Thr-tRNA(Thr) + 13 Trp-tRNA(Trp) + 25 Tyr-tRNA(Tyr) + 54 Val-tRNA(Val) => 2286 H+ + 2286 phosphate + 1143 ADP + 1143 GDP + 46 tRNA(Ala) + 20 tRNA(Arg) + 18 tRNA(Asn) + 15 tRNA(Asp) + 11 tRNA(Cys) + 13 tRNA(Gln) + 29 tRNA(Glu) + 53 tRNA(Gly) + 6 tRNA(His) + 47 tRNA(Ile) + 41 tRNA(Leu) + 26 tRNA(Lys) + 21 tRNA(Met) + 35 tRNA(Phe) + 22 tRNA(Pro) + 44 tRNA(Ser) + 32 tRNA(Thr) + 13 tRNA(Trp) + 25 tRNA(Tyr) + 54 tRNA(Val) + YDR343C_peptide  (cytoplasm)

18606. r_YDR345C_peptide_translation
   2274 H2O + 1137 ATP + 1137 GTP + 42 Ala-tRNA(Ala) + 17 Arg-tRNA(Arg) + 24 Asn-tRNA(Asn) + 19 Asp-tRNA(Asp) + 15 Cys-tRNA(Cys) + 18 Gln-tRNA(Gln) + 22 Glu-tRNA(Glu) + 57 Gly-tRNA(Gly) + 3 His-tRNA(His) + 41 Ile-tRNA(Ile) + 36 Leu-tRNA(Leu) + 24 Lys-tRNA(Lys) + 26 Met-tRNA(Met) + 43 Phe-tRNA(Phe) + 21 Pro-tRNA(Pro) + 41 Ser-tRNA(Ser) + 31 Thr-tRNA(Thr) + 11 Trp-tRNA(Trp) + 28 Tyr-tRNA(Tyr) + 49 Val-tRNA(Val) => 2274 H+ + 2274 phosphate + 1137 ADP + 1137 GDP + 42 tRNA(Ala) + 17 tRNA(Arg) + 24 tRNA(Asn) + 19 tRNA(Asp) + 15 tRNA(Cys) + 18 tRNA(Gln) + 22 tRNA(Glu) + 57 tRNA(Gly) + 3 tRNA(His) + 41 tRNA(Ile) + 36 tRNA(Leu) + 24 tRNA(Lys) + 26 tRNA(Met) + 43 tRNA(Phe) + 21 tRNA(Pro) + 41 tRNA(Ser) + 31 tRNA(Thr) + 11 tRNA(Trp) + 28 tRNA(Tyr) + 49 tRNA(Val) + YDR345C_peptide  (cytoplasm)

18607. r_YDR352W_peptide_translation
   1274 H2O + 637 ATP + 637 GTP + 20 Ala-tRNA(Ala) + 13 Arg-tRNA(Arg) + 14 Asn-tRNA(Asn) + 11 Asp-tRNA(Asp) + 6 Cys-tRNA(Cys) + 14 Gln-tRNA(Gln) + 19 Glu-tRNA(Glu) + 23 Gly-tRNA(Gly) + 3 His-tRNA(His) + 23 Ile-tRNA(Ile) + 42 Leu-tRNA(Leu) + 8 Lys-tRNA(Lys) + 4 Met-tRNA(Met) + 17 Phe-tRNA(Phe) + 14 Pro-tRNA(Pro) + 33 Ser-tRNA(Ser) + 22 Thr-tRNA(Thr) + 3 Trp-tRNA(Trp) + 17 Tyr-tRNA(Tyr) + 12 Val-tRNA(Val) => 1274 H+ + 1274 phosphate + 637 ADP + 637 GDP + 20 tRNA(Ala) + 13 tRNA(Arg) + 14 tRNA(Asn) + 11 tRNA(Asp) + 6 tRNA(Cys) + 14 tRNA(Gln) + 19 tRNA(Glu) + 23 tRNA(Gly) + 3 tRNA(His) + 23 tRNA(Ile) + 42 tRNA(Leu) + 8 tRNA(Lys) + 4 tRNA(Met) + 17 tRNA(Phe) + 14 tRNA(Pro) + 33 tRNA(Ser) + 22 tRNA(Thr) + 3 tRNA(Trp) + 17 tRNA(Tyr) + 12 tRNA(Val) + YDR352W_peptide  (cytoplasm)

18608. r_YDR353W_peptide_translation
   1282 H2O + 641 ATP + 641 GTP + 36 Ala-tRNA(Ala) + 10 Arg-tRNA(Arg) + 10 Asn-tRNA(Asn) + 15 Asp-tRNA(Asp) + 4 Cys-tRNA(Cys) + 8 Gln-tRNA(Gln) + 24 Glu-tRNA(Glu) + 29 Gly-tRNA(Gly) + 5 His-tRNA(His) + 22 Ile-tRNA(Ile) + 24 Leu-tRNA(Leu) + 24 Lys-tRNA(Lys) + 10 Met-tRNA(Met) + 11 Phe-tRNA(Phe) + 13 Pro-tRNA(Pro) + 19 Ser-tRNA(Ser) + 28 Thr-tRNA(Thr) + 2 Trp-tRNA(Trp) + 9 Tyr-tRNA(Tyr) + 17 Val-tRNA(Val) => 1282 H+ + 1282 phosphate + 641 ADP + 641 GDP + 36 tRNA(Ala) + 10 tRNA(Arg) + 10 tRNA(Asn) + 15 tRNA(Asp) + 4 tRNA(Cys) + 8 tRNA(Gln) + 24 tRNA(Glu) + 29 tRNA(Gly) + 5 tRNA(His) + 22 tRNA(Ile) + 24 tRNA(Leu) + 24 tRNA(Lys) + 10 tRNA(Met) + 11 tRNA(Phe) + 13 tRNA(Pro) + 19 tRNA(Ser) + 28 tRNA(Thr) + 2 tRNA(Trp) + 9 tRNA(Tyr) + 17 tRNA(Val) + YDR353W_peptide  (cytoplasm)

18609. r_YDR354W_peptide_translation
   1526 H2O + 763 ATP + 763 GTP + 25 Ala-tRNA(Ala) + 6 Arg-tRNA(Arg) + 14 Asn-tRNA(Asn) + 19 Asp-tRNA(Asp) + 5 Cys-tRNA(Cys) + 7 Gln-tRNA(Gln) + 22 Glu-tRNA(Glu) + 29 Gly-tRNA(Gly) + 17 His-tRNA(His) + 22 Ile-tRNA(Ile) + 49 Leu-tRNA(Leu) + 28 Lys-tRNA(Lys) + 7 Met-tRNA(Met) + 13 Phe-tRNA(Phe) + 19 Pro-tRNA(Pro) + 38 Ser-tRNA(Ser) + 21 Thr-tRNA(Thr) + 4 Trp-tRNA(Trp) + 11 Tyr-tRNA(Tyr) + 25 Val-tRNA(Val) => 1526 H+ + 1526 phosphate + 763 ADP + 763 GDP + 25 tRNA(Ala) + 6 tRNA(Arg) + 14 tRNA(Asn) + 19 tRNA(Asp) + 5 tRNA(Cys) + 7 tRNA(Gln) + 22 tRNA(Glu) + 29 tRNA(Gly) + 17 tRNA(His) + 22 tRNA(Ile) + 49 tRNA(Leu) + 28 tRNA(Lys) + 7 tRNA(Met) + 13 tRNA(Phe) + 19 tRNA(Pro) + 38 tRNA(Ser) + 21 tRNA(Thr) + 4 tRNA(Trp) + 11 tRNA(Tyr) + 25 tRNA(Val) + YDR354W_peptide  (cytoplasm)

18610. r_YDR367W_peptide_translation
   890 H2O + 445 ATP + 445 GTP + 9 Ala-tRNA(Ala) + 5 Arg-tRNA(Arg) + 10 Asn-tRNA(Asn) + 8 Asp-tRNA(Asp) + 5 Cys-tRNA(Cys) + 9 Gln-tRNA(Gln) + 8 Glu-tRNA(Glu) + 10 Gly-tRNA(Gly) + 4 His-tRNA(His) + 19 Ile-tRNA(Ile) + 34 Leu-tRNA(Leu) + 13 Lys-tRNA(Lys) + 5 Met-tRNA(Met) + 16 Phe-tRNA(Phe) + 7 Pro-tRNA(Pro) + 17 Ser-tRNA(Ser) + 17 Thr-tRNA(Thr) + 6 Trp-tRNA(Trp) + 10 Tyr-tRNA(Tyr) + 10 Val-tRNA(Val) => 890 H+ + 890 phosphate + 445 ADP + 445 GDP + 9 tRNA(Ala) + 5 tRNA(Arg) + 10 tRNA(Asn) + 8 tRNA(Asp) + 5 tRNA(Cys) + 9 tRNA(Gln) + 8 tRNA(Glu) + 10 tRNA(Gly) + 4 tRNA(His) + 19 tRNA(Ile) + 34 tRNA(Leu) + 13 tRNA(Lys) + 5 tRNA(Met) + 16 tRNA(Phe) + 7 tRNA(Pro) + 17 tRNA(Ser) + 17 tRNA(Thr) + 6 tRNA(Trp) + 10 tRNA(Tyr) + 10 tRNA(Val) + YDR367W_peptide  (cytoplasm)

18611. r_YDR368W_peptide_translation
   1254 H2O + 627 ATP + 627 GTP + 22 Ala-tRNA(Ala) + 10 Arg-tRNA(Arg) + 18 Asn-tRNA(Asn) + 16 Asp-tRNA(Asp) + 2 Cys-tRNA(Cys) + 8 Gln-tRNA(Gln) + 21 Glu-tRNA(Glu) + 19 Gly-tRNA(Gly) + 6 His-tRNA(His) + 25 Ile-tRNA(Ile) + 29 Leu-tRNA(Leu) + 26 Lys-tRNA(Lys) + 6 Met-tRNA(Met) + 11 Phe-tRNA(Phe) + 18 Pro-tRNA(Pro) + 19 Ser-tRNA(Ser) + 19 Thr-tRNA(Thr) + 7 Trp-tRNA(Trp) + 7 Tyr-tRNA(Tyr) + 24 Val-tRNA(Val) => 1254 H+ + 1254 phosphate + 627 ADP + 627 GDP + 22 tRNA(Ala) + 10 tRNA(Arg) + 18 tRNA(Asn) + 16 tRNA(Asp) + 2 tRNA(Cys) + 8 tRNA(Gln) + 21 tRNA(Glu) + 19 tRNA(Gly) + 6 tRNA(His) + 25 tRNA(Ile) + 29 tRNA(Leu) + 26 tRNA(Lys) + 6 tRNA(Met) + 11 tRNA(Phe) + 18 tRNA(Pro) + 19 tRNA(Ser) + 19 tRNA(Thr) + 7 tRNA(Trp) + 7 tRNA(Tyr) + 24 tRNA(Val) + YDR368W_peptide  (cytoplasm)

18612. r_YDR371W_peptide_translation
   2050 H2O + 1025 ATP + 1025 GTP + 16 Ala-tRNA(Ala) + 18 Arg-tRNA(Arg) + 41 Asn-tRNA(Asn) + 30 Asp-tRNA(Asp) + 5 Cys-tRNA(Cys) + 13 Gln-tRNA(Gln) + 28 Glu-tRNA(Glu) + 35 Gly-tRNA(Gly) + 16 His-tRNA(His) + 40 Ile-tRNA(Ile) + 41 Leu-tRNA(Leu) + 43 Lys-tRNA(Lys) + 12 Met-tRNA(Met) + 33 Phe-tRNA(Phe) + 16 Pro-tRNA(Pro) + 47 Ser-tRNA(Ser) + 18 Thr-tRNA(Thr) + 9 Trp-tRNA(Trp) + 29 Tyr-tRNA(Tyr) + 22 Val-tRNA(Val) => 2050 H+ + 2050 phosphate + 1025 ADP + 1025 GDP + 16 tRNA(Ala) + 18 tRNA(Arg) + 41 tRNA(Asn) + 30 tRNA(Asp) + 5 tRNA(Cys) + 13 tRNA(Gln) + 28 tRNA(Glu) + 35 tRNA(Gly) + 16 tRNA(His) + 40 tRNA(Ile) + 41 tRNA(Leu) + 43 tRNA(Lys) + 12 tRNA(Met) + 33 tRNA(Phe) + 16 tRNA(Pro) + 47 tRNA(Ser) + 18 tRNA(Thr) + 9 tRNA(Trp) + 29 tRNA(Tyr) + 22 tRNA(Val) + YDR371W_peptide  (cytoplasm)

18613. r_YDR373W_peptide_translation
   766 H2O + 383 ATP + 383 GTP + 7 Ala-tRNA(Ala) + 7 Arg-tRNA(Arg) + 7 Asn-tRNA(Asn) + 17 Asp-tRNA(Asp) + 2 Cys-tRNA(Cys) + 5 Gln-tRNA(Gln) + 15 Glu-tRNA(Glu) + 12 Gly-tRNA(Gly) + 4 His-tRNA(His) + 11 Ile-tRNA(Ile) + 18 Leu-tRNA(Leu) + 15 Lys-tRNA(Lys) + 8 Met-tRNA(Met) + 16 Phe-tRNA(Phe) + 5 Pro-tRNA(Pro) + 12 Ser-tRNA(Ser) + 13 Thr-tRNA(Thr) + 2 Trp-tRNA(Trp) + 7 Tyr-tRNA(Tyr) + 8 Val-tRNA(Val) => 766 H+ + 766 phosphate + 383 ADP + 383 GDP + 7 tRNA(Ala) + 7 tRNA(Arg) + 7 tRNA(Asn) + 17 tRNA(Asp) + 2 tRNA(Cys) + 5 tRNA(Gln) + 15 tRNA(Glu) + 12 tRNA(Gly) + 4 tRNA(His) + 11 tRNA(Ile) + 18 tRNA(Leu) + 15 tRNA(Lys) + 8 tRNA(Met) + 16 tRNA(Phe) + 5 tRNA(Pro) + 12 tRNA(Ser) + 13 tRNA(Thr) + 2 tRNA(Trp) + 7 tRNA(Tyr) + 8 tRNA(Val) + YDR373W_peptide  (cytoplasm)

18614. r_YDR376W_peptide_translation
   1978 H2O + 989 ATP + 989 GTP + 18 Ala-tRNA(Ala) + 26 Arg-tRNA(Arg) + 30 Asn-tRNA(Asn) + 30 Asp-tRNA(Asp) + 5 Cys-tRNA(Cys) + 11 Gln-tRNA(Gln) + 32 Glu-tRNA(Glu) + 34 Gly-tRNA(Gly) + 10 His-tRNA(His) + 35 Ile-tRNA(Ile) + 45 Leu-tRNA(Leu) + 45 Lys-tRNA(Lys) + 7 Met-tRNA(Met) + 27 Phe-tRNA(Phe) + 22 Pro-tRNA(Pro) + 41 Ser-tRNA(Ser) + 23 Thr-tRNA(Thr) + 10 Trp-tRNA(Trp) + 14 Tyr-tRNA(Tyr) + 29 Val-tRNA(Val) => 1978 H+ + 1978 phosphate + 989 ADP + 989 GDP + 18 tRNA(Ala) + 26 tRNA(Arg) + 30 tRNA(Asn) + 30 tRNA(Asp) + 5 tRNA(Cys) + 11 tRNA(Gln) + 32 tRNA(Glu) + 34 tRNA(Gly) + 10 tRNA(His) + 35 tRNA(Ile) + 45 tRNA(Leu) + 45 tRNA(Lys) + 7 tRNA(Met) + 27 tRNA(Phe) + 22 tRNA(Pro) + 41 tRNA(Ser) + 23 tRNA(Thr) + 10 tRNA(Trp) + 14 tRNA(Tyr) + 29 tRNA(Val) + YDR376W_peptide  (cytoplasm)

18615. r_YDR377W_peptide_translation
   410 H2O + 205 ATP + 205 GTP + 13 Ala-tRNA(Ala) + 5 Arg-tRNA(Arg) + 5 Asn-tRNA(Asn) + 2 Asp-tRNA(Asp) + Gln-tRNA(Gln) + 3 Glu-tRNA(Glu) + 7 Gly-tRNA(Gly) + 6 His-tRNA(His) + 7 Ile-tRNA(Ile) + 6 Leu-tRNA(Leu) + 10 Lys-tRNA(Lys) + 3 Met-tRNA(Met) + 6 Phe-tRNA(Phe) + 7 Pro-tRNA(Pro) + 7 Ser-tRNA(Ser) + 2 Thr-tRNA(Thr) + Trp-tRNA(Trp) + 6 Tyr-tRNA(Tyr) + 5 Val-tRNA(Val) => 410 H+ + 410 phosphate + 205 ADP + 205 GDP + 13 tRNA(Ala) + 5 tRNA(Arg) + 5 tRNA(Asn) + 2 tRNA(Asp) + tRNA(Gln) + 3 tRNA(Glu) + 7 tRNA(Gly) + 6 tRNA(His) + 7 tRNA(Ile) + 6 tRNA(Leu) + 10 tRNA(Lys) + 3 tRNA(Met) + 6 tRNA(Phe) + 7 tRNA(Pro) + 7 tRNA(Ser) + 2 tRNA(Thr) + tRNA(Trp) + 6 tRNA(Tyr) + 5 tRNA(Val) + YDR377W_peptide  (cytoplasm)

18616. r_YDR380W_peptide_translation
   2546 H2O + 1273 ATP + 1273 GTP + 33 Ala-tRNA(Ala) + 21 Arg-tRNA(Arg) + 45 Asn-tRNA(Asn) + 35 Asp-tRNA(Asp) + 12 Cys-tRNA(Cys) + 24 Gln-tRNA(Gln) + 35 Glu-tRNA(Glu) + 42 Gly-tRNA(Gly) + 14 His-tRNA(His) + 47 Ile-tRNA(Ile) + 56 Leu-tRNA(Leu) + 42 Lys-tRNA(Lys) + 15 Met-tRNA(Met) + 30 Phe-tRNA(Phe) + 25 Pro-tRNA(Pro) + 49 Ser-tRNA(Ser) + 31 Thr-tRNA(Thr) + 6 Trp-tRNA(Trp) + 29 Tyr-tRNA(Tyr) + 45 Val-tRNA(Val) => 2546 H+ + 2546 phosphate + 1273 ADP + 1273 GDP + 33 tRNA(Ala) + 21 tRNA(Arg) + 45 tRNA(Asn) + 35 tRNA(Asp) + 12 tRNA(Cys) + 24 tRNA(Gln) + 35 tRNA(Glu) + 42 tRNA(Gly) + 14 tRNA(His) + 47 tRNA(Ile) + 56 tRNA(Leu) + 42 tRNA(Lys) + 15 tRNA(Met) + 30 tRNA(Phe) + 25 tRNA(Pro) + 49 tRNA(Ser) + 31 tRNA(Thr) + 6 tRNA(Trp) + 29 tRNA(Tyr) + 45 tRNA(Val) + YDR380W_peptide  (cytoplasm)

18617. r_YDR384C_peptide_translation
   1106 H2O + 553 ATP + 553 GTP + 16 Ala-tRNA(Ala) + 7 Arg-tRNA(Arg) + 16 Asn-tRNA(Asn) + 13 Asp-tRNA(Asp) + 9 Cys-tRNA(Cys) + 6 Gln-tRNA(Gln) + 7 Glu-tRNA(Glu) + 28 Gly-tRNA(Gly) + 2 His-tRNA(His) + 13 Ile-tRNA(Ile) + 38 Leu-tRNA(Leu) + 5 Lys-tRNA(Lys) + 9 Met-tRNA(Met) + 22 Phe-tRNA(Phe) + 10 Pro-tRNA(Pro) + 25 Ser-tRNA(Ser) + 21 Thr-tRNA(Thr) + 5 Trp-tRNA(Trp) + 11 Tyr-tRNA(Tyr) + 13 Val-tRNA(Val) => 1106 H+ + 1106 phosphate + 553 ADP + 553 GDP + 16 tRNA(Ala) + 7 tRNA(Arg) + 16 tRNA(Asn) + 13 tRNA(Asp) + 9 tRNA(Cys) + 6 tRNA(Gln) + 7 tRNA(Glu) + 28 tRNA(Gly) + 2 tRNA(His) + 13 tRNA(Ile) + 38 tRNA(Leu) + 5 tRNA(Lys) + 9 tRNA(Met) + 22 tRNA(Phe) + 10 tRNA(Pro) + 25 tRNA(Ser) + 21 tRNA(Thr) + 5 tRNA(Trp) + 11 tRNA(Tyr) + 13 tRNA(Val) + YDR384C_peptide  (cytoplasm)

18618. r_YDR387C_peptide_translation
   2226 H2O + 1113 ATP + 1113 GTP + 40 Ala-tRNA(Ala) + 27 Arg-tRNA(Arg) + 21 Asn-tRNA(Asn) + 20 Asp-tRNA(Asp) + 10 Cys-tRNA(Cys) + 11 Gln-tRNA(Gln) + 18 Glu-tRNA(Glu) + 32 Gly-tRNA(Gly) + 5 His-tRNA(His) + 53 Ile-tRNA(Ile) + 68 Leu-tRNA(Leu) + 15 Lys-tRNA(Lys) + 18 Met-tRNA(Met) + 35 Phe-tRNA(Phe) + 21 Pro-tRNA(Pro) + 59 Ser-tRNA(Ser) + 39 Thr-tRNA(Thr) + 6 Trp-tRNA(Trp) + 23 Tyr-tRNA(Tyr) + 35 Val-tRNA(Val) => 2226 H+ + 2226 phosphate + 1113 ADP + 1113 GDP + 40 tRNA(Ala) + 27 tRNA(Arg) + 21 tRNA(Asn) + 20 tRNA(Asp) + 10 tRNA(Cys) + 11 tRNA(Gln) + 18 tRNA(Glu) + 32 tRNA(Gly) + 5 tRNA(His) + 53 tRNA(Ile) + 68 tRNA(Leu) + 15 tRNA(Lys) + 18 tRNA(Met) + 35 tRNA(Phe) + 21 tRNA(Pro) + 59 tRNA(Ser) + 39 tRNA(Thr) + 6 tRNA(Trp) + 23 tRNA(Tyr) + 35 tRNA(Val) + YDR387C_peptide  (cytoplasm)